Transport reactions in Homo sapiens (part 6 of 23)
Subsystem of blankName (saracardoso/Metabolic_Models), a genome-scale metabolic model of Homo sapiens. It holds 4034 reactions and 586 genes.

780. MAR05797
   glycine [cytosol] + homoserine [extracellular] + Na+ [extracellular] => glycine [extracellular] + homoserine [cytosol] + Na+ [cytosol]
   Genes: SLC7A6
   Evidence: PMID 14770309, 14770310
   MetaNetX MNXR105794 Closed in the default model.

781. MAR05601
   glycine [extracellular] + isoleucine [cytosol] + Na+ [extracellular] => glycine [cytosol] + isoleucine [extracellular] + Na+ [cytosol]
   Genes: SLC7A6 or SLC7A5
   Evidence: PMID 14770309, 14770310
   MetaNetX MNXR105628

782. MAR05812
   glycine [cytosol] + isoleucine [extracellular] + Na+ [extracellular] => glycine [extracellular] + isoleucine [cytosol] + Na+ [cytosol]
   Genes: SLC7A6
   Evidence: PMID 14770309, 14770310
   MetaNetX MNXR105809 Closed in the default model.

783. MAR05827
   glycine [extracellular] + lysine [cytosol] + Na+ [extracellular] => glycine [cytosol] + lysine [extracellular] + Na+ [cytosol]
   Genes: SLC7A6
   Evidence: PMID 14770309, 14770310
   MetaNetX MNXR105824 Closed in the default model.

784. MAR05907
   glycine [cytosol] + lysine [extracellular] => glycine [extracellular] + lysine [cytosol]
   Genes: SLC7A9 and SLC7A6 and SLC3A1
   Evidence: PMID 14770309, 14770310
   MetaNetX MNXR105903 Closed in the default model.

785. MAR05829
   glycine [extracellular] + Na+ [extracellular] + ornithine [cytosol] => glycine [cytosol] + Na+ [cytosol] + ornithine [extracellular]
   Genes: SLC7A6
   Evidence: PMID 14770309, 14770310
   MetaNetX MNXR105826 Closed in the default model.

786. MAR05939
   glycine [cytosol] + ornithine [extracellular] => glycine [extracellular] + ornithine [cytosol]
   Genes: SLC7A9 and SLC7A6 and SLC3A1
   Evidence: PMID 14770309, 14770310
   MetaNetX MNXR105935 Closed in the default model.

787. MAR05830
   glycine [extracellular] + histidine [cytosol] + Na+ [extracellular] => glycine [cytosol] + histidine [extracellular] + Na+ [cytosol]
   Genes: SLC7A6
   Evidence: PMID 14770309, 14770310
   MetaNetX MNXR105827 Closed in the default model.

788. MAR07644
   D-alanine [cytosol] + glycine [extracellular] <=> D-alanine [extracellular] + glycine [cytosol]
   Genes: SLC7A10 and SLC3A2
   MetaNetX MNXR95686

789. MAR07645
   D-alanine [extracellular] + H+ [extracellular] => D-alanine [cytosol] + H+ [cytosol]
   Genes: SLC36A1
   Rhea 28905, 28903; MetaNetX MNXR97135 Closed in the default model.

790. MAR07643
   D-alanine [cytosol] + glutamine [extracellular] => D-alanine [extracellular] + glutamine [cytosol]
   Genes: SLC7A10 and SLC3A2
   MetaNetX MNXR95685 Closed in the default model.

791. MAR09190
   D-alanine [extracellular] => D-alanine [cytosol]
   Genes: SLC7A10 and SLC3A2 Closed in the default model.

792. MAR07646
   D-alanine [cytosol] => D-alanine [peroxisome]
   Genes: SLC36A1
   MetaNetX MNXR95702 Closed in the default model.

793. MAR05724
   glutamine [cytosol] + leucine [extracellular] + Na+ [extracellular] => glutamine [extracellular] + leucine [cytosol] + Na+ [cytosol]
   Genes: SLC7A6
   Evidence: PMID 14770309, 14770310
   MetaNetX MNXR105731 Closed in the default model.

794. MAR05625
   glutamine [extracellular] + leucine [cytosol] + Na+ [extracellular] => glutamine [cytosol] + leucine [extracellular] + Na+ [cytosol]
   Genes: SLC7A6 or SLC7A5
   Evidence: PMID 14770309, 14770310
   MetaNetX MNXR105644

795. MAR05739
   glutamine [cytosol] + Na+ [extracellular] + proline [extracellular] => glutamine [extracellular] + Na+ [cytosol] + proline [cytosol]
   Genes: SLC7A6
   Evidence: PMID 14770309, 14770310
   MetaNetX MNXR105746 Closed in the default model.

796. MAR05626
   glutamine [extracellular] + Na+ [extracellular] + proline [cytosol] => glutamine [cytosol] + Na+ [cytosol] + proline [extracellular]
   Genes: SLC7A6 or SLC7A5
   Evidence: PMID 14770309, 14770310
   MetaNetX MNXR105645

797. MAR05769
   glutamine [cytosol] + Na+ [extracellular] + valine [extracellular] => glutamine [extracellular] + Na+ [cytosol] + valine [cytosol]
   Genes: SLC7A6
   Evidence: PMID 14770309, 14770310
   MetaNetX MNXR105771 Closed in the default model.

798. MAR05628
   glutamine [extracellular] + Na+ [extracellular] + valine [cytosol] => glutamine [cytosol] + Na+ [cytosol] + valine [extracellular]
   Genes: SLC7A6 or SLC7A5
   Evidence: PMID 14770309, 14770310
   MetaNetX MNXR105646

799. MAR05784
   glutamine [cytosol] + Na+ [extracellular] + threonine [extracellular] => glutamine [extracellular] + Na+ [cytosol] + threonine [cytosol]
   Genes: SLC7A6 or SLC1A5
   Evidence: PMID 14770309, 14770310
   MetaNetX MNXR104839

800. MAR05629
   glutamine [extracellular] + Na+ [extracellular] + threonine [cytosol] => glutamine [cytosol] + Na+ [cytosol] + threonine [extracellular]
   Genes: SLC7A6 or SLC1A5
   Evidence: PMID 14770309, 14770310
   MetaNetX MNXR100255

801. MAR05799
   glutamine [cytosol] + homoserine [extracellular] + Na+ [extracellular] => glutamine [extracellular] + homoserine [cytosol] + Na+ [cytosol]
   Genes: SLC7A6
   Evidence: PMID 14770309, 14770310
   MetaNetX MNXR105796 Closed in the default model.

802. MAR05630
   glutamine [extracellular] + homoserine [cytosol] + Na+ [extracellular] => glutamine [cytosol] + homoserine [extracellular] + Na+ [cytosol]
   Genes: SLC7A6 or SLC7A5
   Evidence: PMID 14770309, 14770310
   MetaNetX MNXR105647

803. MAR05814
   glutamine [cytosol] + isoleucine [extracellular] + Na+ [extracellular] => glutamine [extracellular] + isoleucine [cytosol] + Na+ [cytosol]
   Genes: SLC7A6
   Evidence: PMID 14770309, 14770310
   MetaNetX MNXR105811 Closed in the default model.

804. MAR05631
   glutamine [extracellular] + isoleucine [cytosol] + Na+ [extracellular] => glutamine [cytosol] + isoleucine [extracellular] + Na+ [cytosol]
   Genes: SLC7A6 or SLC7A5
   Evidence: PMID 14770309, 14770310
   MetaNetX MNXR105648

805. MAR05909
   glutamine [cytosol] + lysine [extracellular] => glutamine [extracellular] + lysine [cytosol]
   Genes: SLC7A9 and SLC7A6 and SLC3A1
   Evidence: PMID 14770309, 14770310
   MetaNetX MNXR105905 Closed in the default model.

806. MAR05837
   glutamine [extracellular] + lysine [cytosol] + Na+ [extracellular] => glutamine [cytosol] + lysine [extracellular] + Na+ [cytosol]
   Genes: SLC7A6
   Evidence: PMID 14770309, 14770310
   MetaNetX MNXR105834 Closed in the default model.

807. MAR05941
   glutamine [cytosol] + ornithine [extracellular] => glutamine [extracellular] + ornithine [cytosol]
   Genes: SLC7A9 and SLC7A6 and SLC3A1
   Evidence: PMID 14770309, 14770310
   MetaNetX MNXR105936 Closed in the default model.

808. MAR05839
   glutamine [extracellular] + Na+ [extracellular] + ornithine [cytosol] => glutamine [cytosol] + Na+ [cytosol] + ornithine [extracellular]
   Genes: SLC7A6
   Evidence: PMID 14770309, 14770310
   MetaNetX MNXR105836 Closed in the default model.

809. MAR05957
   glutamine [cytosol] + histidine [extracellular] => glutamine [extracellular] + histidine [cytosol]
   Genes: SLC7A9 and SLC7A6 and SLC3A1
   Evidence: PMID 14770309, 14770310
   MetaNetX MNXR105951 Closed in the default model.

810. MAR05840
   glutamine [extracellular] + histidine [cytosol] + Na+ [extracellular] => glutamine [cytosol] + histidine [extracellular] + Na+ [cytosol]
   Genes: SLC7A6
   Evidence: PMID 14770309, 14770310
   MetaNetX MNXR105837 Closed in the default model.

811. MAR05101
   glutamine [cytosol] + H+ [inner mitochondria] => glutamine [mitochondria] + H+ [mitochondria]
   Evidence: PMID 11004451, 2015813
   MetaNetX MNXR100259

812. MAR05102
   glutamine [mitochondria] + H+ [inner mitochondria] => glutamine [cytosol] + H+ [mitochondria]
   MetaNetX MNXR100259 Closed in the default model.

813. L-Glutamine Transport via Electroneutral Transporter
   glutamine [cytosol] => glutamine [mitochondria]
   MetaNetX MNXR100259 Closed in the default model.

814. MAR05958
   histidine [extracellular] + serine [cytosol] => histidine [cytosol] + serine [extracellular]
   Genes: SLC7A9 and SLC7A6 and SLC3A1
   Evidence: PMID 14770309, 14770310
   MetaNetX MNXR105952 Closed in the default model.

815. MAR05845
   histidine [cytosol] + Na+ [extracellular] + serine [extracellular] => histidine [extracellular] + Na+ [cytosol] + serine [cytosol]
   Genes: SLC7A6
   Evidence: PMID 14770309, 14770310
   MetaNetX MNXR105841 Closed in the default model.

816. MAR05959
   histidine [extracellular] + methionine [cytosol] => histidine [cytosol] + methionine [extracellular]
   Genes: SLC7A9 and SLC7A6 and SLC3A1
   Evidence: PMID 14770309, 14770310
   MetaNetX MNXR105953 Closed in the default model.

817. MAR05850
   histidine [cytosol] + methionine [extracellular] + Na+ [extracellular] => histidine [extracellular] + methionine [cytosol] + Na+ [cytosol]
   Genes: SLC7A6
   Evidence: PMID 14770309, 14770310
   MetaNetX MNXR105846 Closed in the default model.

818. MAR05960
   histidine [extracellular] + tryptophan [cytosol] => histidine [cytosol] + tryptophan [extracellular]
   Genes: SLC7A9 and SLC7A6 and SLC3A1
   Evidence: PMID 14770309, 14770310
   MetaNetX MNXR105954 Closed in the default model.

819. MAR05855
   histidine [cytosol] + Na+ [extracellular] + tryptophan [extracellular] => histidine [extracellular] + Na+ [cytosol] + tryptophan [cytosol]
   Genes: SLC7A6
   Evidence: PMID 14770309, 14770310
   MetaNetX MNXR105851 Closed in the default model.

820. MAR05961
   histidine [extracellular] + phenylalanine [cytosol] => histidine [cytosol] + phenylalanine [extracellular]
   Genes: SLC7A9 and SLC7A6 and SLC3A1
   Evidence: PMID 14770309, 14770310
   MetaNetX MNXR105955 Closed in the default model.

821. MAR05860
   histidine [cytosol] + Na+ [extracellular] + phenylalanine [extracellular] => histidine [extracellular] + Na+ [cytosol] + phenylalanine [cytosol]
   Genes: SLC7A6
   Evidence: PMID 14770309, 14770310
   MetaNetX MNXR105856 Closed in the default model.

822. MAR05962
   histidine [extracellular] + tyrosine [cytosol] => histidine [cytosol] + tyrosine [extracellular]
   Genes: SLC7A9 and SLC7A6 and SLC3A1
   Evidence: PMID 14770309, 14770310
   MetaNetX MNXR105956 Closed in the default model.

823. MAR05865
   histidine [cytosol] + Na+ [extracellular] + tyrosine [extracellular] => histidine [extracellular] + Na+ [cytosol] + tyrosine [cytosol]
   Genes: SLC7A6
   Evidence: PMID 14770309, 14770310
   MetaNetX MNXR105861 Closed in the default model.

824. MAR05964
   histidine [extracellular] + leucine [cytosol] => histidine [cytosol] + leucine [extracellular]
   Genes: SLC7A9 and SLC7A6 and SLC3A1
   Evidence: PMID 14770309, 14770310
   MetaNetX MNXR105958 Closed in the default model.

825. MAR05875
   histidine [cytosol] + leucine [extracellular] + Na+ [extracellular] => histidine [extracellular] + leucine [cytosol] + Na+ [cytosol]
   Genes: SLC7A6
   Evidence: PMID 14770309, 14770310
   MetaNetX MNXR105871 Closed in the default model.

826. MAR05965
   histidine [extracellular] + proline [cytosol] => histidine [cytosol] + proline [extracellular]
   Genes: SLC7A9 and SLC7A6 and SLC3A1
   Evidence: PMID 14770309, 14770310
   MetaNetX MNXR105959 Closed in the default model.

827. MAR05880
   histidine [cytosol] + Na+ [extracellular] + proline [extracellular] => histidine [extracellular] + Na+ [cytosol] + proline [cytosol]
   Genes: SLC7A6
   Evidence: PMID 14770309, 14770310
   MetaNetX MNXR105876 Closed in the default model.

828. MAR05967
   histidine [extracellular] + valine [cytosol] => histidine [cytosol] + valine [extracellular]
   Genes: SLC7A9 and SLC7A6 and SLC3A1
   Evidence: PMID 14770309, 14770310
   MetaNetX MNXR105961 Closed in the default model.

829. MAR05890
   histidine [cytosol] + Na+ [extracellular] + valine [extracellular] => histidine [extracellular] + Na+ [cytosol] + valine [cytosol]
   Genes: SLC7A6
   Evidence: PMID 14770309, 14770310
   MetaNetX MNXR105886 Closed in the default model.

830. MAR05968
   histidine [extracellular] + threonine [cytosol] => histidine [cytosol] + threonine [extracellular]
   Genes: SLC7A9 and SLC7A6 and SLC3A1
   Evidence: PMID 14770309, 14770310
   MetaNetX MNXR105962 Closed in the default model.

831. MAR05895
   histidine [cytosol] + Na+ [extracellular] + threonine [extracellular] => histidine [extracellular] + Na+ [cytosol] + threonine [cytosol]
   Genes: SLC7A6
   Evidence: PMID 14770309, 14770310
   MetaNetX MNXR105891 Closed in the default model.

832. MAR05969
   histidine [extracellular] + homoserine [cytosol] => histidine [cytosol] + homoserine [extracellular]
   Genes: SLC7A9 and SLC7A6 and SLC3A1
   Evidence: PMID 14770309, 14770310
   MetaNetX MNXR105963 Closed in the default model.

833. MAR05900
   histidine [cytosol] + homoserine [extracellular] + Na+ [extracellular] => histidine [extracellular] + homoserine [cytosol] + Na+ [cytosol]
   Genes: SLC7A6
   Evidence: PMID 14770309, 14770310
   MetaNetX MNXR105896 Closed in the default model.

834. MAR05970
   histidine [extracellular] + isoleucine [cytosol] => histidine [cytosol] + isoleucine [extracellular]
   Genes: SLC7A9 and SLC7A6 and SLC3A1
   Evidence: PMID 14770309, 14770310
   MetaNetX MNXR105964 Closed in the default model.

835. MAR05905
   histidine [cytosol] + isoleucine [extracellular] + Na+ [extracellular] => histidine [extracellular] + isoleucine [cytosol] + Na+ [cytosol]
   Genes: SLC7A6
   Evidence: PMID 14770309, 14770310
   MetaNetX MNXR105901 Closed in the default model.

836. MAR06384
   H+ [cytosol] + histidine [extracellular] + Na+ [extracellular] => H+ [extracellular] + histidine [cytosol] + Na+ [cytosol]
   Genes: SLC38A5 or SLC38A2 or SLC6A14
   Evidence: PMID 12845534
   MetaNetX MNXR100646

837. MAR06303
   H+ [cytosol] + histidine [cytosol] + lysine [mitochondria] => H+ [mitochondria] + histidine [mitochondria] + lysine [cytosol]
   Genes: SLC25A2
   Evidence: PMID 14598172
   MetaNetX MNXR106277 Closed in the default model.

838. MAR06304
   histidine [mitochondria] + lysine [cytosol] + H+ [inner mitochondria] => H+ [mitochondria] + histidine [cytosol] + lysine [mitochondria]
   Genes: SLC25A2
   Evidence: PMID 14598172
   MetaNetX MNXR106285 Closed in the default model.

839. MAR06313
   H+ [cytosol] + histidine [cytosol] + ornithine [mitochondria] => H+ [mitochondria] + histidine [mitochondria] + ornithine [cytosol]
   Genes: SLC25A15 or SLC25A2
   Evidence: PMID 14598172
   MetaNetX MNXR106284 Closed in the default model.

840. MAR06314
   histidine [mitochondria] + ornithine [cytosol] + H+ [inner mitochondria] => H+ [mitochondria] + histidine [cytosol] + ornithine [mitochondria]
   Genes: SLC25A15 or SLC25A2
   Evidence: PMID 14598172
   MetaNetX MNXR106287 Closed in the default model.

841. MAR06316
   citrulline [mitochondria] + histidine [cytosol] + H+ [inner mitochondria] => citrulline [cytosol] + H+ [mitochondria] + histidine [mitochondria]
   Genes: SLC25A2
   Evidence: PMID 14598172
   MetaNetX MNXR106291 Closed in the default model.

842. MAR06305
   citrulline [cytosol] + H+ [cytosol] + lysine [mitochondria] => citrulline [mitochondria] + H+ [mitochondria] + lysine [cytosol]
   Genes: SLC25A2
   Evidence: PMID 14598172
   MetaNetX MNXR106278 Closed in the default model.

843. MAR06306
   citrulline [mitochondria] + lysine [cytosol] + H+ [inner mitochondria] => citrulline [cytosol] + H+ [mitochondria] + lysine [mitochondria]
   Genes: SLC25A2
   Evidence: PMID 14598172
   MetaNetX MNXR106289 Closed in the default model.

844. MAR06315
   citrulline [cytosol] + histidine [mitochondria] + H+ [inner mitochondria] => citrulline [mitochondria] + H+ [mitochondria] + histidine [cytosol]
   Genes: SLC25A2
   Evidence: PMID 14598172
   MetaNetX MNXR106288 Closed in the default model.

845. MAR06317
   citrulline [mitochondria] + ornithine [cytosol] + H+ [inner mitochondria] => citrulline [cytosol] + H+ [mitochondria] + ornithine [mitochondria]
   Genes: SLC25A15 or SLC25A2
   Evidence: PMID 14598172 Closed in the default model.

846. MAR06318
   citrulline [cytosol] + H+ [cytosol] + ornithine [mitochondria] => citrulline [mitochondria] + H+ [mitochondria] + ornithine [cytosol]
   Genes: SLC25A15 or SLC25A2
   Evidence: PMID 14598172 Closed in the default model.

847. MAR06327
   citrulline [mitochondria] + H+ [inner mitochondria] => citrulline [cytosol] + H+ [mitochondria]
   Genes: SLC25A15 or SLC25A2
   Evidence: PMID 14598172, 8132483
   MetaNetX MNXR96735 Closed in the default model.

848. Amino Acid-Polyamine-Organocation (Apc) Tcdb:2.A.3.8.15
   citrulline [cytosol] + ornithine [extracellular] => citrulline [extracellular] + ornithine [cytosol]
   Genes: SLC7A9
   Evidence: PMID 14770309, 14770310
   MetaNetX MNXR105405 Closed in the default model.

849. MAR05579
   lysine [cytosol] + ornithine [extracellular] <=> lysine [extracellular] + ornithine [cytosol]
   Genes: SLC7A6 or SLC7A5
   Evidence: PMID 14770309, 14770310
   MetaNetX MNXR105607

850. MAR05071
   lysine [extracellular] => lysine [cytosol]
   Genes: SLC7A2 or SLC38A4 or SLC7A1 or SLC7A3
   Evidence: PMID 17466261, 7718542, 10049700, 10072483, 10391915, 10574970, 11004451, 11311135, 11389679, 11557028, 11564694, 11742812, 11827462, 12117417, 12824232, 14574404, 14770310, 7690540, 9751058, 9759917, 12883891, 16288981, 1904693, 4424190, 6432599, 9868191, 15465786, 16082501
   MetaNetX MNXR101269 Closed in the default model.

851. MAR05842
   lysine [cytosol] + Na+ [extracellular] + serine [extracellular] => lysine [extracellular] + Na+ [cytosol] + serine [cytosol]
   Genes: SLC7A6 or SLC3A1 or SLC7A7
   Evidence: PMID 14770309, 14770310
   MetaNetX MNXR104345 Closed in the default model.

852. MAR05910
   lysine [extracellular] + serine [cytosol] => lysine [cytosol] + serine [extracellular]
   Genes: SLC7A9 and SLC7A6 and SLC3A1
   Evidence: PMID 14770309, 14770310
   MetaNetX MNXR105906 Closed in the default model.

853. MAR05847
   lysine [cytosol] + methionine [extracellular] + Na+ [extracellular] => lysine [extracellular] + methionine [cytosol] + Na+ [cytosol]
   Genes: SLC7A6
   Evidence: PMID 14770309, 14770310
   MetaNetX MNXR105843 Closed in the default model.

854. MAR05911
   lysine [extracellular] + methionine [cytosol] => lysine [cytosol] + methionine [extracellular]
   Genes: SLC7A9 and SLC7A6 and SLC3A1
   Evidence: PMID 14770309, 14770310
   MetaNetX MNXR105907 Closed in the default model.

855. MAR05852
   lysine [cytosol] + Na+ [extracellular] + tryptophan [extracellular] => lysine [extracellular] + Na+ [cytosol] + tryptophan [cytosol]
   Genes: SLC7A6
   Evidence: PMID 14770309, 14770310
   MetaNetX MNXR105848 Closed in the default model.

856. MAR05912
   lysine [extracellular] + tryptophan [cytosol] => lysine [cytosol] + tryptophan [extracellular]
   Genes: SLC7A9 and SLC7A6 and SLC3A1
   Evidence: PMID 14770309, 14770310
   MetaNetX MNXR105908 Closed in the default model.

857. MAR05857
   lysine [cytosol] + Na+ [extracellular] + phenylalanine [extracellular] => lysine [extracellular] + Na+ [cytosol] + phenylalanine [cytosol]
   Genes: SLC7A6
   Evidence: PMID 14770309, 14770310
   MetaNetX MNXR105853 Closed in the default model.

858. MAR05913
   lysine [extracellular] + phenylalanine [cytosol] => lysine [cytosol] + phenylalanine [extracellular]
   Genes: SLC7A9 and SLC7A6 and SLC3A1
   Evidence: PMID 14770309, 14770310
   MetaNetX MNXR105909 Closed in the default model.

859. MAR05862
   lysine [cytosol] + Na+ [extracellular] + tyrosine [extracellular] => lysine [extracellular] + Na+ [cytosol] + tyrosine [cytosol]
   Genes: SLC7A6
   Evidence: PMID 14770309, 14770310
   MetaNetX MNXR105858 Closed in the default model.

860. MAR05914
   lysine [extracellular] + tyrosine [cytosol] => lysine [cytosol] + tyrosine [extracellular]
   Genes: SLC7A9 and SLC7A6 and SLC3A1
   Evidence: PMID 14770309, 14770310
   MetaNetX MNXR105910 Closed in the default model.

861. MAR05872
   leucine [extracellular] + lysine [cytosol] + Na+ [extracellular] => leucine [cytosol] + lysine [extracellular] + Na+ [cytosol]
   Genes: SLC7A6
   Evidence: PMID 14770309, 14770310
   MetaNetX MNXR105868 Closed in the default model.

862. MAR05085
   leucine [cytosol] => leucine [extracellular]
   Genes: (SLC7A8 and SLC3A2) or SLC7A2 or SLC7A5 or SLC36A1 or SLC7A1 or SLC43A1 or SLC7A7 or SLC7A3 or SLC43A2
   Evidence: PMID 12930836, 16288981, 911815, 10049700, 10574970, 11389679, 11557028, 11564694, 12824232, 14574404
   MetaNetX MNXR101057 Closed in the default model.

863. MAR05315
   leucine [extracellular] + Na+ [extracellular] => leucine [cytosol] + Na+ [cytosol]
   Genes: SLC7A2 or SLC6A15 or SLC38A1 or SLC38A2 or SLC38A4 or SLC7A1 or SLC7A3 or SLC3A2 or SLC6A19 or SLC6A14
   Evidence: PMID 12930836, 17322374
   MetaNetX MNXR101056 Closed in the default model.

864. MAR05505
   leucine [cytosol] + serine [extracellular] <=> leucine [extracellular] + serine [cytosol]
   Genes: SLC7A5
   Evidence: PMID 14770309, 14770310
   MetaNetX MNXR105544

865. MAR05516
   leucine [cytosol] + methionine [extracellular] <=> leucine [extracellular] + methionine [cytosol]
   Genes: SLC7A5 and SLC3A2
   Evidence: PMID 14770309, 14770310
   MetaNetX MNXR101477

866. MAR05526
   leucine [cytosol] + tryptophan [extracellular] <=> leucine [extracellular] + tryptophan [cytosol]
   Genes: SLC7A5
   Evidence: PMID 14770309, 14770310
   MetaNetX MNXR105564

867. MAR05535
   leucine [cytosol] + phenylalanine [extracellular] <=> leucine [extracellular] + phenylalanine [cytosol]
   Genes: SLC7A5 or ABCA1
   Evidence: PMID 14770309, 14770310
   MetaNetX MNXR101052

868. MAR05543
   leucine [cytosol] + tyrosine [extracellular] <=> leucine [extracellular] + tyrosine [cytosol]
   Genes: SLC7A5
   Evidence: PMID 14770309, 14770310
   MetaNetX MNXR105574

869. MAR05557
   leucine [cytosol] + proline [extracellular] <=> leucine [extracellular] + proline [cytosol]
   Genes: SLC7A5
   Evidence: PMID 14770309, 14770310
   MetaNetX MNXR105588

870. MAR05559
   leucine [cytosol] + valine [extracellular] <=> leucine [extracellular] + valine [cytosol]
   Genes: SLC7A5
   Evidence: PMID 14770309, 14770310
   MetaNetX MNXR105184

871. MAR05560
   leucine [cytosol] + threonine [extracellular] <=> leucine [extracellular] + threonine [cytosol]
   Genes: SLC7A5
   Evidence: PMID 14770309, 14770310
   MetaNetX MNXR105590

872. MAR05561
   homoserine [cytosol] + leucine [extracellular] <=> homoserine [extracellular] + leucine [cytosol]
   Genes: SLC7A5
   Evidence: PMID 14770309, 14770310
   MetaNetX MNXR105591

873. MAR05441
   homoserine [cytosol] <=> homoserine [extracellular]
   Genes: SLC43A1
   Evidence: PMID 12930836, 16288981, 911815, 10049700, 10574970, 11389679, 11557028, 11564694, 12824232, 14574404
   MetaNetX MNXR100678

874. MAR05510
   homoserine [cytosol] + serine [extracellular] <=> homoserine [extracellular] + serine [cytosol]
   Genes: SLC7A5
   Evidence: PMID 14770309, 14770310
   MetaNetX MNXR105549

875. MAR05521
   homoserine [cytosol] + methionine [extracellular] <=> homoserine [extracellular] + methionine [cytosol]
   Genes: SLC7A5
   Evidence: PMID 14770309, 14770310
   MetaNetX MNXR105559

876. MAR05531
   homoserine [cytosol] + tryptophan [extracellular] <=> homoserine [extracellular] + tryptophan [cytosol]
   Genes: SLC7A5 or ABCA1
   Evidence: PMID 14770309, 14770310
   MetaNetX MNXR105569

877. MAR05540
   homoserine [cytosol] + phenylalanine [extracellular] <=> homoserine [extracellular] + phenylalanine [cytosol]
   Genes: SLC7A5 or ABCA1
   Evidence: PMID 14770309, 14770310
   MetaNetX MNXR105572

878. MAR05548
   homoserine [cytosol] + tyrosine [extracellular] <=> homoserine [extracellular] + tyrosine [cytosol]
   Genes: SLC7A5
   Evidence: PMID 14770309, 14770310
   MetaNetX MNXR105579

879. MAR05566
   homoserine [cytosol] + proline [extracellular] <=> homoserine [extracellular] + proline [cytosol]
   Genes: SLC7A5
   Evidence: PMID 14770309, 14770310
   MetaNetX MNXR105595

880. MAR05573
   homoserine [cytosol] + valine [extracellular] <=> homoserine [extracellular] + valine [cytosol]
   Genes: SLC7A5
   Evidence: PMID 14770309, 14770310
   MetaNetX MNXR105602

881. MAR05575
   homoserine [cytosol] + threonine [extracellular] <=> homoserine [extracellular] + threonine [cytosol]
   Genes: SLC7A5
   Evidence: PMID 14770309, 14770310
   MetaNetX MNXR105604

882. MAR05577
   homoserine [cytosol] + isoleucine [extracellular] <=> homoserine [extracellular] + isoleucine [cytosol]
   Genes: SLC7A5
   Evidence: PMID 14770309, 14770310
   MetaNetX MNXR105606

883. MAR05800
   homoserine [extracellular] + Na+ [extracellular] + serine [cytosol] => homoserine [cytosol] + Na+ [cytosol] + serine [extracellular]
   Genes: SLC7A6
   Evidence: PMID 14770309, 14770310
   MetaNetX MNXR105797 Closed in the default model.

884. MAR05645
   homoserine [cytosol] + Na+ [extracellular] + serine [extracellular] => homoserine [extracellular] + Na+ [cytosol] + serine [cytosol]
   Genes: SLC7A6 or SLC7A5
   Evidence: PMID 14770309, 14770310
   MetaNetX MNXR105657

885. MAR05801
   homoserine [extracellular] + methionine [cytosol] + Na+ [extracellular] => homoserine [cytosol] + methionine [extracellular] + Na+ [cytosol]
   Genes: SLC7A6
   Evidence: PMID 14770309, 14770310
   MetaNetX MNXR105798 Closed in the default model.

886. MAR05660
   homoserine [cytosol] + methionine [extracellular] + Na+ [extracellular] => homoserine [extracellular] + methionine [cytosol] + Na+ [cytosol]
   Genes: SLC7A6 or SLC7A5
   Evidence: PMID 14770309, 14770310
   MetaNetX MNXR105672

887. MAR05802
   homoserine [extracellular] + Na+ [extracellular] + tryptophan [cytosol] => homoserine [cytosol] + Na+ [cytosol] + tryptophan [extracellular]
   Genes: SLC7A6
   Evidence: PMID 14770309, 14770310
   MetaNetX MNXR105799 Closed in the default model.

888. MAR05675
   homoserine [cytosol] + Na+ [extracellular] + tryptophan [extracellular] => homoserine [extracellular] + Na+ [cytosol] + tryptophan [cytosol]
   Genes: SLC7A6 or SLC7A5
   Evidence: PMID 14770309, 14770310
   MetaNetX MNXR105687

889. MAR05803
   homoserine [extracellular] + Na+ [extracellular] + phenylalanine [cytosol] => homoserine [cytosol] + Na+ [cytosol] + phenylalanine [extracellular]
   Genes: SLC7A6
   Evidence: PMID 14770309, 14770310
   MetaNetX MNXR105800 Closed in the default model.

890. MAR05690
   homoserine [cytosol] + Na+ [extracellular] + phenylalanine [extracellular] => homoserine [extracellular] + Na+ [cytosol] + phenylalanine [cytosol]
   Genes: SLC7A6
   Evidence: PMID 14770309, 14770310
   MetaNetX MNXR105702 Closed in the default model.

891. MAR05804
   homoserine [extracellular] + Na+ [extracellular] + tyrosine [cytosol] => homoserine [cytosol] + Na+ [cytosol] + tyrosine [extracellular]
   Genes: SLC7A6
   Evidence: PMID 14770309, 14770310
   MetaNetX MNXR105801 Closed in the default model.

892. MAR05705
   homoserine [cytosol] + Na+ [extracellular] + tyrosine [extracellular] => homoserine [extracellular] + Na+ [cytosol] + tyrosine [cytosol]
   Genes: SLC7A6
   Evidence: PMID 14770309, 14770310
   MetaNetX MNXR105717 Closed in the default model.

893. MAR05806
   homoserine [extracellular] + leucine [cytosol] + Na+ [extracellular] => homoserine [cytosol] + leucine [extracellular] + Na+ [cytosol]
   Genes: SLC7A6
   Evidence: PMID 14770309, 14770310
   MetaNetX MNXR105803 Closed in the default model.

894. MAR05735
   homoserine [cytosol] + leucine [extracellular] + Na+ [extracellular] => homoserine [extracellular] + leucine [cytosol] + Na+ [cytosol]
   Genes: SLC7A6
   Evidence: PMID 14770309, 14770310
   MetaNetX MNXR105742 Closed in the default model.

895. MAR05807
   homoserine [extracellular] + Na+ [extracellular] + proline [cytosol] => homoserine [cytosol] + Na+ [cytosol] + proline [extracellular]
   Genes: SLC7A6
   Evidence: PMID 14770309, 14770310
   MetaNetX MNXR105804 Closed in the default model.

896. MAR05750
   homoserine [cytosol] + Na+ [extracellular] + proline [extracellular] => homoserine [extracellular] + Na+ [cytosol] + proline [cytosol]
   Genes: SLC7A6
   Evidence: PMID 14770309, 14770310
   MetaNetX MNXR105757 Closed in the default model.

897. MAR05809
   homoserine [extracellular] + Na+ [extracellular] + valine [cytosol] => homoserine [cytosol] + Na+ [cytosol] + valine [extracellular]
   Genes: SLC7A6
   Evidence: PMID 14770309, 14770310
   MetaNetX MNXR105806 Closed in the default model.

898. MAR05780
   homoserine [cytosol] + Na+ [extracellular] + valine [extracellular] => homoserine [extracellular] + Na+ [cytosol] + valine [cytosol]
   Genes: SLC7A6
   Evidence: PMID 14770309, 14770310
   MetaNetX MNXR105782 Closed in the default model.

899. MAR05810
   homoserine [extracellular] + Na+ [extracellular] + threonine [cytosol] => homoserine [cytosol] + Na+ [cytosol] + threonine [extracellular]
   Genes: SLC7A6
   Evidence: PMID 14770309, 14770310
   MetaNetX MNXR105807 Closed in the default model.

900. MAR05795
   homoserine [cytosol] + Na+ [extracellular] + threonine [extracellular] => homoserine [extracellular] + Na+ [cytosol] + threonine [cytosol]
   Genes: SLC7A6
   Evidence: PMID 14770309, 14770310
   MetaNetX MNXR105792 Closed in the default model.

901. MAR05811
   homoserine [extracellular] + isoleucine [cytosol] + Na+ [extracellular] => homoserine [cytosol] + isoleucine [extracellular] + Na+ [cytosol]
   Genes: SLC7A6
   Evidence: PMID 14770309, 14770310
   MetaNetX MNXR105808 Closed in the default model.

902. MAR05826
   homoserine [cytosol] + isoleucine [extracellular] + Na+ [extracellular] => homoserine [extracellular] + isoleucine [cytosol] + Na+ [cytosol]
   Genes: SLC7A6
   Evidence: PMID 14770309, 14770310
   MetaNetX MNXR105823 Closed in the default model.

903. MAR05897
   homoserine [extracellular] + lysine [cytosol] + Na+ [extracellular] => homoserine [cytosol] + lysine [extracellular] + Na+ [cytosol]
   Genes: SLC7A6
   Evidence: PMID 14770309, 14770310
   MetaNetX MNXR105893 Closed in the default model.

904. MAR05921
   homoserine [cytosol] + lysine [extracellular] => homoserine [extracellular] + lysine [cytosol]
   Genes: SLC7A9 and SLC7A6 and SLC3A1
   Evidence: PMID 14770309, 14770310
   MetaNetX MNXR105917 Closed in the default model.

905. MAR05899
   homoserine [extracellular] + Na+ [extracellular] + ornithine [cytosol] => homoserine [cytosol] + Na+ [cytosol] + ornithine [extracellular]
   Genes: SLC7A6
   Evidence: PMID 14770309, 14770310
   MetaNetX MNXR105895 Closed in the default model.

906. MAR05953
   homoserine [cytosol] + ornithine [extracellular] => homoserine [extracellular] + ornithine [cytosol]
   Genes: SLC7A9 and SLC7A6 and SLC3A1
   Evidence: PMID 14770309, 14770310
   MetaNetX MNXR105947 Closed in the default model.

907. MAR06379
   homoserine [extracellular] + Na+ [extracellular] => homoserine [cytosol] + Na+ [cytosol]
   Genes: SLC7A2 or SLC7A1 or SLC7A3
   Evidence: PMID 12845534, 10823827, 11452978, 15632147
   MetaNetX MNXR100677 Closed in the default model.

908. MAR06383
   H+ [cytosol] + homoserine [extracellular] + Na+ [extracellular] => H+ [extracellular] + homoserine [cytosol] + Na+ [cytosol]
   Genes: SLC7A2 or SLC7A1 or SLC7A3
   Evidence: PMID 12845534
   MetaNetX MNXR100677 Closed in the default model.

909. MAR05844
   Na+ [extracellular] + ornithine [cytosol] + serine [extracellular] => Na+ [cytosol] + ornithine [extracellular] + serine [cytosol]
   Genes: SLC7A6
   Evidence: PMID 14770309, 14770310
   MetaNetX MNXR105840 Closed in the default model.

910. MAR05094
   ornithine [extracellular] => ornithine [cytosol]
   Genes: SLC7A2 or SLC38A4 or SLC7A1 or SLC7A3
   Evidence: PMID 14770310, 11004451, 15465786, 16082501, 17466261, 7718542, 10049700, 10072483, 10391915, 10574970, 11311135, 11389679, 11557028, 11564694, 11742812, 11827462, 12117417, 12824232, 14574404, 7690540, 9751058, 9759917, 12883891, 16288981, 1904693, 4424190, 6432599, 9868191 Closed in the default model.

911. MAR05849
   methionine [extracellular] + Na+ [extracellular] + ornithine [cytosol] => methionine [cytosol] + Na+ [cytosol] + ornithine [extracellular]
   Genes: SLC7A6
   Evidence: PMID 14770309, 14770310
   MetaNetX MNXR105845 Closed in the default model.

912. MAR05500
   methionine [cytosol] + serine [extracellular] <=> methionine [extracellular] + serine [cytosol]
   Genes: SLC7A5
   Evidence: PMID 14770309, 14770310
   MetaNetX MNXR105539

913. MAR05512
   methionine [cytosol] + tryptophan [extracellular] <=> methionine [extracellular] + tryptophan [cytosol]
   Genes: SLC7A5
   Evidence: PMID 14770309, 14770310
   MetaNetX MNXR105551

914. MAR05513
   methionine [cytosol] + phenylalanine [extracellular] <=> methionine [extracellular] + phenylalanine [cytosol]
   Genes: SLC7A5
   Evidence: PMID 14770309, 14770310
   MetaNetX MNXR105552

915. MAR05514
   methionine [cytosol] + tyrosine [extracellular] <=> methionine [extracellular] + tyrosine [cytosol]
   Genes: SLC7A5
   Evidence: PMID 14770309, 14770310
   MetaNetX MNXR105553

916. MAR05517
   methionine [cytosol] + proline [extracellular] <=> methionine [extracellular] + proline [cytosol]
   Genes: SLC7A5
   Evidence: PMID 14770309, 14770310
   MetaNetX MNXR105555

917. MAR05519
   methionine [cytosol] + valine [extracellular] <=> methionine [extracellular] + valine [cytosol]
   Genes: SLC7A5
   Evidence: PMID 14770309, 14770310
   MetaNetX MNXR105557

918. MAR05520
   methionine [cytosol] + threonine [extracellular] <=> methionine [extracellular] + threonine [cytosol]
   Genes: SLC7A5
   Evidence: PMID 14770309, 14770310
   MetaNetX MNXR105558

919. MAR05522
   isoleucine [cytosol] + methionine [extracellular] <=> isoleucine [extracellular] + methionine [cytosol]
   Genes: SLC7A5
   Evidence: PMID 14770309, 14770310
   MetaNetX MNXR105560

920. MAR05511
   isoleucine [cytosol] + serine [extracellular] <=> isoleucine [extracellular] + serine [cytosol]
   Genes: SLC7A5
   Evidence: PMID 14770309, 14770310
   MetaNetX MNXR105550

921. MAR05532
   isoleucine [cytosol] + tryptophan [extracellular] <=> isoleucine [extracellular] + tryptophan [cytosol]
   Genes: SLC7A5 or ABCA1
   Evidence: PMID 14770309, 14770310
   MetaNetX MNXR105570

922. MAR05541
   isoleucine [cytosol] + phenylalanine [extracellular] <=> isoleucine [extracellular] + phenylalanine [cytosol]
   Genes: SLC7A5 or ABCA1
   Evidence: PMID 14770309, 14770310
   MetaNetX MNXR100819

923. MAR05549
   isoleucine [cytosol] + tyrosine [extracellular] <=> isoleucine [extracellular] + tyrosine [cytosol]
   Genes: SLC7A5
   Evidence: PMID 14770309, 14770310
   MetaNetX MNXR105580

924. MAR05562
   isoleucine [cytosol] + leucine [extracellular] <=> isoleucine [extracellular] + leucine [cytosol]
   Genes: SLC7A5
   Evidence: PMID 14770309, 14770310
   MetaNetX MNXR100817

925. MAR05567
   isoleucine [cytosol] + proline [extracellular] <=> isoleucine [extracellular] + proline [cytosol]
   Genes: SLC7A5
   Evidence: PMID 14770309, 14770310
   MetaNetX MNXR105596

926. MAR05574
   isoleucine [cytosol] + valine [extracellular] <=> isoleucine [extracellular] + valine [cytosol]
   Genes: SLC7A5
   Evidence: PMID 14770309, 14770310
   MetaNetX MNXR105603

927. MAR05576
   isoleucine [cytosol] + threonine [extracellular] <=> isoleucine [extracellular] + threonine [cytosol]
   Genes: SLC7A5
   Evidence: PMID 14770309, 14770310
   MetaNetX MNXR105605

928. MAR05815
   isoleucine [extracellular] + Na+ [extracellular] + serine [cytosol] => isoleucine [cytosol] + Na+ [cytosol] + serine [extracellular]
   Genes: SLC7A6
   Evidence: PMID 14770309, 14770310
   MetaNetX MNXR105812 Closed in the default model.

929. MAR05646
   isoleucine [cytosol] + Na+ [extracellular] + serine [extracellular] => isoleucine [extracellular] + Na+ [cytosol] + serine [cytosol]
   Genes: SLC7A6 or SLC7A5
   Evidence: PMID 14770309, 14770310
   MetaNetX MNXR105658

930. MAR05816
   isoleucine [extracellular] + methionine [cytosol] + Na+ [extracellular] => isoleucine [cytosol] + methionine [extracellular] + Na+ [cytosol]
   Genes: SLC7A6
   Evidence: PMID 14770309, 14770310
   MetaNetX MNXR105813 Closed in the default model.

931. MAR05661
   isoleucine [cytosol] + methionine [extracellular] + Na+ [extracellular] => isoleucine [extracellular] + methionine [cytosol] + Na+ [cytosol]
   Genes: SLC7A6 or SLC7A5
   Evidence: PMID 14770309, 14770310
   MetaNetX MNXR105673

932. MAR05817
   isoleucine [extracellular] + Na+ [extracellular] + tryptophan [cytosol] => isoleucine [cytosol] + Na+ [cytosol] + tryptophan [extracellular]
   Genes: SLC7A6
   Evidence: PMID 14770309, 14770310
   MetaNetX MNXR105814 Closed in the default model.

933. MAR05676
   isoleucine [cytosol] + Na+ [extracellular] + tryptophan [extracellular] => isoleucine [extracellular] + Na+ [cytosol] + tryptophan [cytosol]
   Genes: SLC7A6 or SLC7A5
   Evidence: PMID 14770309, 14770310
   MetaNetX MNXR105688

934. MAR05818
   isoleucine [extracellular] + Na+ [extracellular] + phenylalanine [cytosol] => isoleucine [cytosol] + Na+ [cytosol] + phenylalanine [extracellular]
   Genes: SLC7A6
   Evidence: PMID 14770309, 14770310
   MetaNetX MNXR105815 Closed in the default model.

935. MAR05691
   isoleucine [cytosol] + Na+ [extracellular] + phenylalanine [extracellular] => isoleucine [extracellular] + Na+ [cytosol] + phenylalanine [cytosol]
   Genes: SLC7A6
   Evidence: PMID 14770309, 14770310
   MetaNetX MNXR105703 Closed in the default model.

936. MAR05819
   isoleucine [extracellular] + Na+ [extracellular] + tyrosine [cytosol] => isoleucine [cytosol] + Na+ [cytosol] + tyrosine [extracellular]
   Genes: SLC7A6
   Evidence: PMID 14770309, 14770310
   MetaNetX MNXR105816 Closed in the default model.

937. MAR05706
   isoleucine [cytosol] + Na+ [extracellular] + tyrosine [extracellular] => isoleucine [extracellular] + Na+ [cytosol] + tyrosine [cytosol]
   Genes: SLC7A6
   Evidence: PMID 14770309, 14770310
   MetaNetX MNXR105718 Closed in the default model.

938. MAR05821
   isoleucine [extracellular] + leucine [cytosol] + Na+ [extracellular] => isoleucine [cytosol] + leucine [extracellular] + Na+ [cytosol]
   Genes: SLC7A6
   Evidence: PMID 14770309, 14770310
   MetaNetX MNXR105818 Closed in the default model.